Xylene degradation in Streptococcus sp. 1643
Subsystem of 2576376.3 (emmamglass/PATHGENN), a genome-scale metabolic model of Streptococcus sp. 1643. It holds 3 reactions and 2 genes.
The model file names no subsystems; reactions are grouped by the subsystem or pathway that their identifiers have in BiGG, VMH, KEGG or MetaCyc, so a group may be only a fragment of its pathway.
Identifiers like spn:SP_1017 are KEGG genes, often of other species, which seem to stand in for this genome's matching genes.

1. 2-Hydroxy-5-Methyl-Cis,Cis-Muconate 2-Oxo-5-Methyl-Cis-Muconate Isomerase (rxn03690_c), EC 5.3.2.-
   2-Hydroxy-5-methyl-cis,cis-muconate <-> 2-Oxo-5-methyl-cis-muconate  (cytosol)
   Genes: spn:SP_1017

2. 4-Methylcatechol:oxygen 2,3-oxidoreductase(decyclizing) (rxn03607_c), EC 1.13.11.2
   4-Methylcatechol + O2 -> 2-Hydroxy-5-methyl-cis,cis-muconic semialdehyde + H+  (cytosol)
   Genes: sor:SOR_0064

3. 3-Methylcatechol:oxygen 2,3-oxidoreductase(decyclizing) (rxn02861_c), EC 1.13.11.2
   3-Methylcatechol + O2 -> 2-Hydroxy-6-oxo-hept-2,4-dienoate + H+  (cytosol)
   Genes: sor:SOR_0064